Nicotinate and nicotinamide metabolism in Companilactobacillus heilongjiangensis
Subsystem of Lactobacillus heilongjiangensis DSM 28069 (Tjmoutinho/Lactobacillus), a genome-scale metabolic model of Companilactobacillus heilongjiangensis. It holds 8 reactions and 8 genes.
The model file names no subsystems; reactions are grouped by the subsystem or pathway that their identifiers have in BiGG, VMH, KEGG or MetaCyc, so a group may be only a fragment of its pathway.

1. Nicotinamide amidohydrolase (rxn00938_c), EC 3.5.1.19, 3.5.1.4
   H2O + Nicotinamide => NH3 + Niacin  (cytosol)
   Genes: 1074467_._3_._peg_._157

2. Nicotinate D-ribonucleotide:diphosphate phosphoribosyltransferase (rxn01265_c), EC 2.4.2.11
   PPi + Nicotinate ribonucleotide <=> PRPP + Niacin  (cytosol)
   Genes: 1074467_._3_._peg_._1375

3. Nicotinate-nucleotide:pyrophosphate phosphoribosyltransferase (carboxylating) (rxn02402_c), EC 2.4.2.19
   H+ + PRPP + Quinolinate => CO2 + PPi + Nicotinate ribonucleotide  (cytosol)
   Genes: 1074467_._3_._peg_._1353

4. ATP:nicotinamide-nucleotide adenylyltransferase (rxn02155_c), EC 2.7.7.1, 2.7.7.18
   ATP + Nicotinate ribonucleotide <=> PPi + Deamido-NAD  (cytosol)
   Genes: (1074467_._3_._peg_._1420 or 1074467_._3_._peg_._655) or (1074467_._3_._peg_._1420 or 1074467_._3_._peg_._655)

5. deamido-NAD+:ammonia ligase (AMP-forming) (rxn00138_c), EC 6.3.1.5, 6.3.5.1
   ATP + NH3 + Deamido-NAD => NAD + PPi + AMP + 2 H+  (cytosol)
   Genes: 1074467_._3_._peg_._1374

6. ATP:N-ribosylnicotinamide 5'-phosphotransferase (rxn01671_c), EC 2.7.1.22
   ATP + N-Ribosylnicotinamide <=> ADP + H+ + Nicotinamide ribonucleotide  (cytosol)
   Genes: 1074467_._3_._peg_._2333

7. ATP:nicotinamide-nucleotide adenylyltransferase (rxn00105_c), EC 2.7.7.1, 2.7.7.18
   ATP + Nicotinamide ribonucleotide <=> NAD + PPi  (cytosol)
   Genes: 1074467_._3_._peg_._1420 or 1074467_._3_._peg_._655

8. ATP:NAD+ 2'-phosphotransferase (rxn00077_c), EC 2.7.1.23
   ATP + NAD <=> NADP + ADP + H+  (cytosol)
   Genes: 1074467_._3_._peg_._1314

Genes: 1074467_._3_._peg_._1353, 1074467_._3_._peg_._157, 1074467_._3_._peg_._1420, 1074467_._3_._peg_._655, 1074467_._3_._peg_._1375, 1074467_._3_._peg_._2333, 1074467_._3_._peg_._1314, 1074467_._3_._peg_._1374